# De Novo Triacylglycerol Biosynthesis TG(14:0/18:0/20:5(5Z,8Z,11Z,14Z,17Z)) (SMP0016299, PW017174)

Organism: Homo sapiens
Category: Metabolic

## Summary
A triglyceride (TG, triacylglycerol, TAG, or triacylglyceride) is an ester derived from glycerol and three fatty acids. Triglycerides are the main constituents of body fat in humans and other animals, as well as vegetable fat. They are also present in the blood to enable the bidirectional transference of adipose fat and blood glucose from the liver, and are a major component of human skin oils. (Wikipedia) De novo biosynthesis of triglycerides is also known as the phosphatidic acid pathway, and it is mainly associated with the liver and adipose tissue. All membrane-localized enzymes are coloured dark green in the image. First, dihydroxyacetone phosphate (or glycerone phosphate) from glycolysis is used by the cytosolic enzyme glycerol-3-phosphate dehydrogenase [NAD(+)] to synthesize sn-glycerol 3-phosphate. Second, the mitochondrial outer membrane enzyme glycerol-3-phosphate acyltransferase esterifies an acyl-group to the sn-1 position of sn-glycerol 3-phosphate to form 1-acyl-sn-glycerol 3-phosphate (lysophosphatidic acid or LPA). The next three steps are localized to the endoplasmic reticulum membrane. The enzyme 1-acyl-sn-glycerol-3-phosphate acyltransferase converts LPA into phosphatidic acid (1,2-diacyl-sn-glycerol 3-phosphate) by esterifying an acyl-group to the sn-2 position of the glycerol backbone. Next, magnesium-dependent phosphatidate phosphatase catalyzes the conversion of phosphatidic acid into diacylglycerol. Last, the enzyme diacylglycerol O-acyltransferase synthesizes triacylglycerol from diacylglycerol and a fatty acyl-CoA.

## Proteins
Glycerol-3-phosphate acyltransferase 1, mitochondrial (GPAM, Q9HCL2); Glycerol-3-phosphate dehydrogenase [NAD(+)], cytoplasmic (GPD1, P21695); 1-acyl-sn-glycerol-3-phosphate acyltransferase alpha (AGPAT1, Q99943); Diacylglycerol O-acyltransferase 1 (DGAT1, O75907); Phosphatidate phosphatase LPIN1 (LPIN1, Q14693)

## Metabolites
Coenzyme A; DG(14:0/18:0/0:0); Dihydroxyacetone phosphate; Eicosapentaenoyl-CoA; Glycerol 3-phosphate; Hydrogen Ion; LPA(14:0/0:0); NAD; NADH; PA(14:0/18:0); Phosphate; Stearoyl-CoA; TG(14:0/18:0/20:5(5Z,8Z,11Z,14Z,17Z)); Tetradecanoyl-CoA; Water

## Reactions and transport
1. NADH + Dihydroxyacetone phosphate + Hydrogen Ion => NAD + Glycerol 3-phosphate; catalysed by Glycerol-3-phosphate dehydrogenase [NAD(+)], cytoplasmic (GPD1)
2. Tetradecanoyl-CoA + Glycerol 3-phosphate => Coenzyme A + LPA(14:0/0:0); catalysed by Glycerol-3-phosphate acyltransferase 1, mitochondrial (GPAM)
3. Stearoyl-CoA + LPA(14:0/0:0) => Coenzyme A + PA(14:0/18:0); catalysed by 1-acyl-sn-glycerol-3-phosphate acyltransferase alpha (AGPAT1)
4. Water + PA(14:0/18:0) => DG(14:0/18:0/0:0) + Phosphate; catalysed by Phosphatidate phosphatase LPIN1 (LPIN1)
5. Eicosapentaenoyl-CoA + DG(14:0/18:0/0:0) => Coenzyme A + TG(14:0/18:0/20:5(5Z,8Z,11Z,14Z,17Z)); catalysed by Diacylglycerol O-acyltransferase 1 (DGAT1)

## Linked pathways
Glycolysis via Dihydroxyacetone phosphate

## References
PMID 18238778, PMID 21873652, PMID 16214399, PMID 8944226, PMID 24549054, PMID 7772607, PMID 14702039, PMID 17974005